# Prodigiosin biosynthesis - Mesorhizobium sp. NBSH29
KEGG pathway mesn00333
Organism: Mesorhizobium sp. NBSH29
Derived from the reference map by orthology, which does not show that the pathway is active here.
Only part of this genome's gene assignments is listed here.
Class: Metabolism > Biosynthesis of other secondary metabolites

## Reactions
* Malonyl-CoA => Dodecanoyl-[acyl-carrier protein]. Malonyl-CoA + Acetyl-CoA <=> Dodecanoyl-[acyl-carrier protein] (R11671). Catalysed by enoyl-[acyl-carrier protein] reductase I: fabI (GA830_07135), fabI (GA830_09825).
